AGORA2 Enterococcus faecium HF50104: genome-scale metabolic model of Enterococcus faecium HF50104 (version 2.01)
AGORA2 reconstructs the metabolism of human-associated microbes: drafts from KBase/ModelSEED refined with the DEMETER pipeline (Heinken et al. 2023, PMID 36658342).

The model has 1067 reactions, 938 metabolites and 733 genes. Metabolites by compartment: cytosol 788, extracellular space 150.

Subsystems (reactions, genes):
- Exchange/demand reaction: 163, 119
- Transport, extracellular: 155, 175
- Glycerophospholipid metabolism: 112, 22
- Fatty acid synthesis: 101, 6
- Cell wall biosynthesis: 57, 25
- Nucleotide interconversion: 57, 31
- Glycolysis/gluconeogenesis: 29, 37
- Pentose phosphate pathway: 24, 22
- Pyrimidine synthesis: 22, 16
- Ubiquinone and other terpenoid-quinone biosynthesis: 19, 2
- Pyruvate metabolism: 18, 19
- Peptide metabolism: 18, 3
- Aminosugar metabolism: 13, 12
- Arginine and proline metabolism: 12, 12
- Methionine and cysteine metabolism: 12, 17
- Terpenoid backbone biosynthesis: 12, 5
- Purine synthesis: 11, 12
- Phenylalanine metabolism: 11, 13
- Folate metabolism: 11, 12
- Starch and sucrose metabolism: 10, 12
- NAD metabolism: 10, 8
- Pentose and glucuronate interconversions: 9, 8
- CoA synthesis: 9, 10
- Fructose and mannose metabolism: 9, 10
- Plant polysaccharide degradation: 8, 4
- Glycine, serine, alanine, and threonine metabolism: 8, 8
- Lysine metabolism: 7, 6
- Purine catabolism: 7, 6
- Valine, leucine, and isoleucine metabolism: 7, 5
- Pyrimidine catabolism: 7, 6
- Citric acid cycle: 7, 6
- Galactose metabolism: 7, 9
- Vitamin B12 metabolism: 6, 0
- Alanine and aspartate metabolism: 6, 8
- Glutamate metabolism: 6, 6
- Reactions with no subsystem: 6, 7
- Tyrosine metabolism: 5, 8
- Glutathione metabolism: 5, 6
- Squalene and cholesterol synthesis: 5, 5
- Thiamine metabolism: 5, 6
- Propanoate metabolism: 4, 4
- Nucleotide salvage pathway: 4, 4
- Drug metabolism: 4, 2
- Cholesterol metabolism: 4, 4
- Vitamin B6 metabolism: 4, 5
- Vitamin B2 metabolism: 4, 7
- Bile acid metabolism: 4, 3
- Inositol phosphate metabolism: 3, 1
- Benzoate degradation: 2, 2
- Butanoate metabolism: 2, 2
- Fatty acid oxidation: 2, 4
- Nucleotide sugar metabolism: 2, 3
- Urea cycle: 2, 1
- Others: 2, 5
- ROS detoxification: 2, 3
- Glyoxylate and dicarboxylate metabolism: 2, 1
- Phosphonate and phosphinate metabolism: 1, 1
- Biotin metabolism: 1, 3
- Heme synthesis: 1, 1
- Heparan sulfate degradation: 1, 2
- tRNA Charging: 1, 1
- Miscellaneous: 1, 0
- Selenoamino acid metabolism: 1, 1
- Biosynthesis of siderophore group nonribosomal peptides: 1, 2
- Aminophosphonate metabolism: 1, 1
- Oxidative phosphorylation: 1, 1
- Lipoate metabolism: 1, 1
- Lipopolysaccharide biosynthesis: 1, 1
- Sulfur metabolism: 1, 2
- Unassigned: 1, 3